Path2Models BMID000000141054: Nitrotoluene degradation
Organism: Sulfolobus islandicus (strain M.16.27)
1 reaction and 14 genes.
The model assigns no subsystems; reactions are grouped by the KEGG pathway of their KEGG reaction, so a group may be only a fragment of its pathway. Arrows are two-way because the pipeline did not curate directions.

1. R08034 (MNXR17778_i), EC 1.12.7.2, 1.12.99.6, 1.2.7.1, 1.2.7.4, 1.2.99.2, 2.1.1.245
   2,4-Diamino-6-nitrotoluene <=> 2,4-Diamino-6-hydroxylaminotoluene  (intracellular)
   Genes: M1627_RS01715 or M1627_RS01720 or M1627_RS01725 or M1627_RS01910 or M1627_RS01915 or M1627_RS01920 or M1627_RS01925 or M1627_RS13165 or M1627_RS13170 or M1627_RS13175 or porB or cutC or cutB or cutA or cutC or cutB